One subsystem of test_model (AzizBenA/iABA974_SoF1_GEM), a genome-scale metabolic model of an organism or community that the file does not name: 110 reactions and 98 genes.
The model file names no subsystems; reactions are grouped by the subsystem or pathway that their identifiers have in BiGG, VMH, KEGG or MetaCyc, so a group may be only a fragment of its pathway.

1. 2-dehydro-D-gluconate reductase (NADH)
   2-Dehydro-D-gluconate + H+ + NADH → D-Gluconate + NAD+  (cytosol)
   Genes: AAFOLC_20345
   Rhea 27910, 27911; MetaNetX MNXR94783

2. 5-keto-D-gluconate 5-reductase
   D-Gluconate + NAD+ ⇌ 5-Dehydro-D-gluconate + H+ + NADH  (cytosol)
   Genes: AAFOLC_21210

3. 5-dehydro-D-gluconate reductase, EC 1.1.1.69
   5-Dehydro-D-gluconate + H+ + NADPH → D-Gluconate + NADP+  (cytosol)
   Genes: AAFOLC_21210
   Rhea 23936, 23937; KEGG R01740; MetaNetX MNXR95065

4. L-idonate 5-dehydrogenase, EC 1.1.1.264, 1.1.1.366
   5-Dehydro-D-gluconate + H+ + NADH ⇌ L-Idonate + NAD+  (cytosol)
   Rhea 21172, 21173; KEGG R05683; MetaNetX MNXR100801

5. 2-dehydro-D-gluconate reductase (NADPH), EC 1.1.1.215
   2-Dehydro-D-gluconate + H+ + NADPH → D-Gluconate + NADP+  (cytosol)
   Genes: AAFOLC_20345
   Rhea 16653, 16654; KEGG R01739; MetaNetX MNXR94784

6. 2hh24dd hydratase
   2-Hydroxyhepta-2-4-dienedioate + H2O → 2,4-Dihydroxyhept-2-enedioate  (cytosol)
   Genes: AAFOLC_18640
   MetaNetX MNXR137939

7. 2,4-dihydroxyhept-2-ene-1,7-dioic acid aldolase, EC 4.1.2.52
   2,4-Dihydroxyhept-2-enedioate → Pyruvate + Succinic semialdehyde  (cytosol)
   Genes: AAFOLC_18675 or (AAFOLC_06970 and AAFOLC_18675)
   KEGG R01647; MetaNetX MNXR138233

8. Methylisocitrate lyase, EC 4.1.3.30
   Methylisocitrate ⇌ Pyruvate + Succinate  (cytosol)
   Rhea 16809, 16810; KEGG R00409; MetaNetX MNXR101415

9. 3-oxoacid CoA-transferase (Succinyl-CoA: 3-methylbutanoate)
   3-Methylbutanoic acid + Succinyl-CoA ⇌ Isovaleryl-CoA + Succinate  (cytosol)
   Genes: AAFOLC_20945
   MetaNetX MNXR102149

10. 3-Methylbutanoyl-CoA:(acceptor) 2,3-oxidoreductase, EC 1.3.8.4, 1.3.8.7, 1.3.99.10
   FAD + Isovaleryl-CoA ⇌ 3-Methylbut-2-enoyl-CoA + FADH2  (cytosol)
   Genes: AAFOLC_03950 or AAFOLC_13455
   Rhea 12276, 12277; KEGG R04095; MetaNetX MNXR95318

11. Propanoyl-CoA: succinate CoA-transferase, EC 2.8.3.1
   Propanoyl-CoA + Succinate → Propionate (n-C3:0) + Succinyl-CoA  (cytosol)
   Genes: AAFOLC_22360
   MetaNetX MNXR103103

12. Acetate-CoA ligase (ADP-forming), EC 6.2.1.13
   ATP + CoA + Propionate (n-C3:0) → ADP + Phosphate + Propanoyl-CoA  (cytosol)
   Genes: AAFOLC_07520
   MetaNetX MNXR95221

13. 2-methylcitrate synthase, EC 2.3.3.5
   H2O + Oxaloacetate + Propanoyl-CoA → 2-Methylcitrate + CoA + H+  (cytosol)
   Rhea 23780, 23781; KEGG R00931; MetaNetX MNXR101417

14. 2-methylcitrate dehydratase, EC 4.2.1.79
   2-Methylcitrate → Cis-2-Methylaconitate + H2O  (cytosol)
   Rhea 17725, 17726; KEGG R04424; MetaNetX MNXR101413

15. 2-methylisocitrate dehydratase, EC 4.2.1.99
   Cis-2-Methylaconitate + H2O ⇌ Methylisocitrate  (cytosol)
   Genes: AAFOLC_09635
   Rhea 17941, 17942; KEGG R04425; MetaNetX MNXR101580

16. Propanoyl-CoA:NADP+ 2-oxidoreductase, EC 1.3.1.-, 1.3.1.84
   NADP+ + Propanoyl-CoA ⇌ H+ + NADPH + Propenoyl-CoA  (cytosol)
   Genes: AAFOLC_18695
   Rhea 26454, 26455; KEGG R00919; MetaNetX MNXR102415

17. Phosphate acetyltransferase, EC 2.3.1.222, 2.3.1.8
   Phosphate + Propanoyl-CoA → CoA + Propanoyl phosphate  (cytosol)
   Genes: AAFOLC_09275
   Rhea 28046, 28047; KEGG R00921; MetaNetX MNXR102416

18. Propionate kinase, EC 2.7.2.15
   ADP + Propanoyl phosphate ⇌ ATP + Propionate (n-C3:0)  (cytosol)
   Genes: AAFOLC_10190 or AAFOLC_15495 or AAFOLC_22330
   MetaNetX MNXR95897

19. Methylmalonyl-CoA mutase
   Succinyl-CoA → (S)-Methylmalonyl-CoA  (cytosol)
   Genes: AAFOLC_00700
   MetaNetX MNXR101660

20. Methylmalonyl-CoA decarboxylase, EC 4.1.1.41, 4.1.1.9
   H+ + (S)-Methylmalonyl-CoA → CO2 + Propanoyl-CoA  (cytosol)
   Genes: AAFOLC_07955
   Rhea 21396, 21397; KEGG R00923; MetaNetX MNXR101656

21. Methylmalonyl-CoA epimerase, EC 5.1.99.1
   (R)-Methylmalonyl-CoA ⇌ (S)-Methylmalonyl-CoA  (cytosol)
   Genes: AAFOLC_20850
   Rhea 20553, 20554; KEGG R02765; MetaNetX MNXR101657

22. Methylmalonyl-CoA mutase, EC 5.4.99.2
   Succinyl-CoA → (R)-Methylmalonyl-CoA  (cytosol)
   Genes: AAFOLC_00700 or (AAFOLC_18420 and AAFOLC_18425)
   Rhea 22888, 22889; KEGG R00833; MetaNetX MNXR101661

23. N-acetylmuramate 6-phosphate hydrolase, EC 4.2.1.126
   N-acetylmuramate 6-phosphate + H2O → N-Acetyl-D-glucosamine 6-phosphate + D-Lactate  (cytosol)
   Rhea 26410, 26411; KEGG R08555; MetaNetX MNXR95273

24. N-acetylmannosamine 6-phosphate epimerase, EC 5.1.3.9
   N-Acetyl-D-mannosamine 6-phosphate ⇌ N-Acetyl-D-glucosamine 6-phosphate  (cytosol)
   Rhea 25257, 25258; KEGG R02087; MetaNetX MNXR95804

25. Alcohol dehydrogenase (glycerol), EC 1.1.1.21, 1.1.1.72
   D-Glyceraldehyde + H+ + NADH ⇌ Glycerol + NAD+  (cytosol)
   Genes: AAFOLC_02270 or AAFOLC_04685 or AAFOLC_10300 or AAFOLC_11865 or AAFOLC_19765 or AAFOLC_19960 or AAFOLC_20975
   Rhea 30027, 30028; KEGG R01036; MetaNetX MNXR95709

26. Glycerol dehydrogenase, EC 1.1.1.6
   Glycerol + NAD+ → Dihydroxyacetone + H+ + NADH  (cytosol)
   Genes: AAFOLC_02815
   Rhea 13769, 13770; KEGG R01034; MetaNetX MNXR100326

27. Dihydroxyacetone phosphotransferase, EC 2.7.1.121
   Dihydroxyacetone + Phosphoenolpyruvate → Dihydroxyacetone phosphate + Pyruvate  (cytosol)
   Genes: AAFOLC_03625
   Rhea 18381, 18382; KEGG R01012; MetaNetX MNXR97364

28. L-fuculose 1-phosphate aldolase, EC 4.1.2.17
   L-Fuculose 1-phosphate ⇌ Dihydroxyacetone phosphate + L-Lactaldehyde  (cytosol)
   Genes: AAFOLC_01020
   Rhea 12933, 12934; KEGG R02262; MetaNetX MNXR99470

29. Glycerol-3-phosphate dehydrogenase (NADP), EC 1.1.1.94
   Glycerol 3-phosphate + NADP+ ⇌ Dihydroxyacetone phosphate + H+ + NADPH  (cytosol)
   Genes: AAFOLC_07550
   Rhea 11096, 11097; KEGG R00844; MetaNetX MNXR99877

30. Lactaldehyde dehydrogenase, EC 1.2.1.22
   H2O + L-Lactaldehyde + NAD+ → 2 H+ + L-Lactate + NADH  (cytosol)
   Genes: AAFOLC_02270 or AAFOLC_08760 or AAFOLC_10255 or AAFOLC_17480
   Rhea 14277, 14278; KEGG R01446; MetaNetX MNXR101018

31. Glycerol kinase, EC 2.7.1.30
   ATP + Glycerol → ADP + Glycerol 3-phosphate + H+  (cytosol)
   Genes: AAFOLC_08115
   Rhea 21644, 21645; KEGG R00847; MetaNetX MNXR100348

32. Alcohol dehydrogenase (butanol), EC 1.1.1.-
   Butanol + NAD+ ⇌ Butanal + H+ + NADH  (cytosol)
   Genes: AAFOLC_10300
   Rhea 33199, 33200; KEGG R03544; MetaNetX MNXR95728

33. Aldehyde dehydrogenase (butanal, NAD)
   Butanal + H2O + NAD+ → Butyrate (n-C4:0) + 2 H+ + NADH  (cytosol)
   Genes: AAFOLC_08760
   MetaNetX MNXR95755

34. Acetyl-CoA:butyrate-CoA transferase, EC 2.8.3.8
   Acetyl-CoA + Butyrate (n-C4:0) → Acetate + Butanoyl-CoA  (cytosol)
   Genes: AAFOLC_03745 and AAFOLC_07070
   MetaNetX MNXR96217

35. Aldehyde dehydrogenase (phenylacetaldehyde, NAD), EC 1.2.1.39, 1.2.1.5
   H2O + NAD+ + Phenylacetaldehyde ⇌ 2 H+ + NADH + Phenylacetic acid  (cytosol)
   Genes: AAFOLC_02270 or AAFOLC_10255 or AAFOLC_17480
   Rhea 21392, 21393; KEGG R02536; MetaNetX MNXR95743

36. Phenylacetate-CoA ligase, EC 6.2.1.30
   ATP + CoA + Phenylacetic acid → AMP + Phenylacetyl-CoA + Diphosphate  (cytosol)
   Genes: AAFOLC_02115
   Rhea 20956, 20957; KEGG R02539; MetaNetX MNXR102315

37. Ring 1,2-phenylacetyl-CoA epoxidase (NADPH)
   H+ + NADPH + O2 + Phenylacetyl-CoA → H2O + NADP+ + Ring 1,2-epoxyphenylacetyl-CoA  (cytosol)
   MetaNetX MNXR102314

38. Ring 1,2-epoxyphenylacetyl-CoA isomerase (oxepin-CoA forming)
   Ring 1,2-epoxyphenylacetyl-CoA ⇌ 2-oxepin-2(3H)-ylideneacetyl-CoA  (cytosol)
   Genes: AAFOLC_11600 or AAFOLC_20950
   MetaNetX MNXR103993

39. Oxepin-CoA hydrolase/ 3-oxo-5,6-dehydrosuberyl-CoA semialdehyde dehydrogenase (NADP+)
   2-oxepin-2(3H)-ylideneacetyl-CoA + 2 H2O + NADP+ → 3-oxo-5,6-dehydrosuberyl-CoA + 2 H+ + NADPH  (cytosol)
   Rhea 34875, 34876; MetaNetX MNXR102240

40. 3-oxo-5,6-dehydrosuberyl-CoA thiolase, EC 2.3.1.223
   3-oxo-5,6-dehydrosuberyl-CoA + CoA → 2,3-dehydroadipyl-CoA + Acetyl-CoA  (cytosol)
   Genes: (AAFOLC_10660 and AAFOLC_11600) or (AAFOLC_10660 and AAFOLC_20950)
   Rhea 34439, 34440; MetaNetX MNXR102241

41. 2,3-dehydroadipyl-CoA hydratase, EC 4.2.1.17
   2,3-dehydroadipyl-CoA + H2O ⇌ (3S)-3-Hydroxyadipyl-CoA  (cytosol)
   Genes: AAFOLC_17620 or AAFOLC_20950
   Rhea 34863, 34864; MetaNetX MNXR97357

42. 3-hydroxyadipyl-CoA dehydrogenase (NAD+), EC 1.1.1.157, 1.1.1.35
   (3S)-3-Hydroxyadipyl-CoA + NAD+ ⇌ H+ + NADH + 3-Oxoadipyl-CoA  (cytosol)
   Genes: AAFOLC_10665 or AAFOLC_10685
   Rhea 34851, 34852; KEGG R06941; MetaNetX MNXR100555

43. Acetyl-CoA:hexanoate-CoA transferase, EC 2.8.3.8
   Acetyl-CoA + Hexanoate (n-C6:0) → Acetate + Hexanoyl-CoA (n-C6:0CoA)  (cytosol)
   Genes: AAFOLC_03745 and AAFOLC_07070
   MetaNetX MNXR100751

44. Allantoate amidohydrolase, EC 3.5.3.9
   Allantoate + 2 H2O + 2 H+ → CO2 + 2 Ammonium + (-)-Ureidoglycolate  (cytosol)
   Genes: AAFOLC_08155
   Rhea 32279, 32280; MetaNetX MNXR95768

45. L-ascorbate 6-phosphate lactonase, EC 3.1.1.-
   L-ascorbate-6-phosphate + H2O → 3-keto-L-gulonate-6-phosphate + H+  (cytosol)
   Rhea 28803, 28804; KEGG R07677; MetaNetX MNXR138067

46. 3-keto-L-gulonate 6-phosphate decarboxylase, EC 4.1.1.85
   3-keto-L-gulonate-6-phosphate + H+ → CO2 + L-Xylulose 5-phosphate  (cytosol)
   Rhea 14353, 14354; KEGG R07125; MetaNetX MNXR100935

47. L-xylulose 5-phosphate 3-epimerase, EC 5.-.-.-, 5.1.3.22
   L-Xylulose 5-phosphate → L-Ribulose 5-phosphate  (cytosol)
   Rhea 18497, 18498; KEGG R03244; MetaNetX MNXR105224

48. L-ribulose-phosphate 4-epimerase, EC 5.1.3.4
   L-Ribulose 5-phosphate ⇌ D-Xylulose 5-phosphate  (cytosol)
   Rhea 22368, 22369; KEGG R05850; MetaNetX MNXR103434

49. 3,5-cyclic-nucleotide phosphodiesterase
   Cyclic diguanosine monophosphate + H2O → 5-Phosphoguanylyl(3->5)guanosine + H+  (cytosol)
   Genes: AAFOLC_02560 or AAFOLC_02905 or AAFOLC_13450 or AAFOLC_13510 or AAFOLC_16165 or AAFOLC_21900
   MetaNetX MNXR96524

50. Diacetylchitobiose-6-phosphate hydrolase
   Diacetylchitobiose-6-phosphate + H2O → N-Acetyl-D-glucosamine 6-phosphate + N-Acetyl-D-glucosamine  (cytosol)
   MetaNetX MNXR96671

51. 2,5-diketo-D-gluconate reductase
   2,5-diketo-D-gluconate + H+ + NADPH → 2-Dehydro-L-gulonate + NADP+  (cytosol)
   MetaNetX MNXR97489

52. 2-Dehydro-L-gulonate reductase to gluconate (NADH)
   2-Dehydro-L-gulonate + H+ + NADH → D-Gluconate + NAD+  (cytosol)
   Genes: AAFOLC_20345
   MetaNetX MNXR94785

53. 2-Dehydro-L-gulonate reductase to gluconate (NADPH)
   2-Dehydro-L-gulonate + H+ + NADPH → D-Gluconate + NADP+  (cytosol)
   Genes: AAFOLC_20345
   MetaNetX MNXR94786

54. 2-dehydro-L-gulonate reductase (NADH)
   2-Dehydro-L-gulonate + H+ + NADH → L-Idonate + NAD+  (cytosol)
   Genes: AAFOLC_20345
   MetaNetX MNXR94787

55. 2-dehydro-L-gulonate reductase (NADPH)
   2-Dehydro-L-gulonate + H+ + NADPH → L-Idonate + NADP+  (cytosol)
   Genes: AAFOLC_20345
   MetaNetX MNXR94788

56. 2,5-diketo-D-gluconate reductase (NADH)
   2,5-diketo-D-gluconate + H+ + NADH → 5-Dehydro-D-gluconate + NAD+  (cytosol)
   Genes: AAFOLC_20345
   Rhea 30103, 30104; MetaNetX MNXR97490

57. 2,5-diketo-D-gluconate reductase (NADPH), EC 1.1.1.215
   2,5-diketo-D-gluconate + H+ + NADPH → 5-Dehydro-D-gluconate + NADP+  (cytosol)
   Genes: AAFOLC_20345
   Rhea 27634, 27635; KEGG R08879; MetaNetX MNXR97491

58. Deoxyribokinase, EC 2.7.1.15
   ATP + Deoxyribose → 2-Deoxy-D-ribose 5-phosphate + ADP + H+  (cytosol)
   KEGG R02750; MetaNetX MNXR97781

59. Deoxyribose-phosphate aldolase, EC 4.1.2.4
   2-Deoxy-D-ribose 5-phosphate → Acetaldehyde + Glyceraldehyde 3-phosphate  (cytosol)
   Rhea 12821, 12822; KEGG R01066; MetaNetX MNXR97787

60. Aldehyde dehydrogenase (acetaldehyde, NAD), EC 1.2.1.3, 1.2.1.5
   Acetaldehyde + H2O + NAD+ → Acetate + 2 H+ + NADH  (cytosol)
   Genes: AAFOLC_02270 or AAFOLC_08760 or AAFOLC_09880 or AAFOLC_10255 or AAFOLC_16305 or AAFOLC_16740 or AAFOLC_16815 or AAFOLC_17480 or AAFOLC_20965
   Rhea 25294, 25295; KEGG R00710; MetaNetX MNXR95749

61. Aldehyde dehydrogenase (acetaldehyde, NADP), EC 1.2.1.-, 1.2.1.4, 1.2.1.5
   Acetaldehyde + H2O + NADP+ → Acetate + 2 H+ + NADPH  (cytosol)
   Genes: AAFOLC_02270 or AAFOLC_10255 or AAFOLC_16815 or AAFOLC_20965
   Rhea 25298, 25299; KEGG R00711; MetaNetX MNXR95750

62. D(-)-tartrate dehydratase, EC 4.2.1.81
   D-tartrate → H2O + Oxaloacetate  (cytosol)
   Genes: AAFOLC_07645
   Rhea 18289, 18290; KEGG R00340; MetaNetX MNXR97802

63. Glycerol-2-phosphate phosphatase, EC 3.1.3.19
   Glycerol 2-phosphate + H2O → Glycerol + Phosphate  (cytosol)
   Genes: AAFOLC_09490
   Rhea 13105, 13106; KEGG R01043; MetaNetX MNXR99852

64. Galactarate dehydratase, EC 4.2.1.42
   D-Galactarate → 5-Dehydro-4-deoxy-D-glucarate + H2O  (cytosol)
   Genes: AAFOLC_11405
   Rhea 16005, 16006; KEGG R05608; MetaNetX MNXR99955

65. 5-dehydro-4-deoxyglucarate aldolase, EC 4.1.2.20
   5-Dehydro-4-deoxy-D-glucarate → 2-Hydroxy-3-oxopropanoate + Pyruvate  (cytosol)
   Genes: AAFOLC_13345
   Rhea 27726, 27727; KEGG R02754; MetaNetX MNXR100219

66. Hydroxypyruvate isomerase, EC 5.3.1.22
   Hydroxypyruvate ⇌ 2-Hydroxy-3-oxopropanoate  (cytosol)
   Genes: AAFOLC_21810
   Rhea 11952, 11953; KEGG R01394; MetaNetX MNXR100692

67. Tartronate semialdehyde reductase, EC 1.1.1.60
   2-Hydroxy-3-oxopropanoate + H+ + NADH ⇌ (R)-Glycerate + NAD+  (cytosol)
   Genes: AAFOLC_16925 or AAFOLC_21815 or AAFOLC_22470
   Rhea 18845, 18846; KEGG R01745; MetaNetX MNXR100682

68. Galactitol-1-phosphate dehydrogenase, EC 1.1.1.251
   Galactitol 1-phosphate + NAD+ ⇌ H+ + NADH + D-Tagatose 6-phosphate  (cytosol)
   Genes: AAFOLC_11865
   KEGG R05571; MetaNetX MNXR100275

69. 3-phosphohydroxypyruvate phosphatase
   3-Phosphohydroxypyruvate + H2O → Hydroxypyruvate + Phosphate  (cytosol)
   Genes: AAFOLC_06425

70. Hydroxypyruvate reductase (NADH), EC 1.1.1.26, 1.1.1.29, 1.1.1.81
   H+ + Hydroxypyruvate + NADH → (R)-Glycerate + NAD+  (cytosol)
   Genes: AAFOLC_00675 or AAFOLC_03860 or AAFOLC_05560 or AAFOLC_09670 or AAFOLC_20345
   Rhea 17905, 17906; KEGG R01388; MetaNetX MNXR100325

71. Hydroxypyruvate reductase (NADPH), EC 1.1.1.79, 1.1.1.81
   H+ + Hydroxypyruvate + NADPH → (R)-Glycerate + NADP+  (cytosol)
   Genes: AAFOLC_00675 or AAFOLC_03860 or AAFOLC_20300 or AAFOLC_20345
   Rhea 18657, 18658; KEGG R01392; MetaNetX MNXR100336

72. Myo-Inositol:oxygen oxidoreductase, EC 1.13.99.1
   Myo-Inositol + O2 ⇌ D-Glucuronate + H2O + H+  (cytosol)
   Rhea 23696, 23697; KEGG R01184; MetaNetX MNXR100839

73. B-galactosidase, EC 3.2.1.108, 3.2.1.23
   H2O + Lactose → D-Galactose + D-Glucose  (periplasm)
   Rhea 10076, 10077; KEGG R01100, R06114; MetaNetX MNXR101000

74. Maltodextrin glucosidase (maltoheptaose), EC 3.2.1.20
   H2O + Maltoheptaose → D-Glucose + Maltohexaose  (cytosol)
   Genes: AAFOLC_07945
   MetaNetX MNXR101623

75. Maltodextrin glucosidase (maltohexaose), EC 3.2.1.20
   H2O + Maltohexaose → D-Glucose + Maltopentaose  (cytosol)
   Genes: AAFOLC_07945
   MetaNetX MNXR101622

76. Maltodextrin glucosidase (maltopentaose), EC 3.2.1.20, 3.2.1.74
   H2O + Maltopentaose → D-Glucose + Maltotetraose  (cytosol)
   Genes: AAFOLC_07945
   MetaNetX MNXR101621

77. Maltodextrin glucosidase (maltotetraose)
   H2O + Maltotetraose → D-Glucose + Maltotriose  (cytosol)
   Genes: AAFOLC_07945
   MetaNetX MNXR101620

78. Maltodextrin glucosidase (maltotriose), EC 3.2.1.20
   H2O + Maltotriose → D-Glucose + Maltose  (cytosol)
   Genes: AAFOLC_07945
   MetaNetX MNXR101619

79. Maltose trehalose isomerase, EC 5.4.99.16
   Trehalose ⇌ Maltose  (cytosol)
   Genes: AAFOLC_07940
   Rhea 15145, 15146; KEGG R01557, R06218; MetaNetX MNXR101757

80. Maltooligosyltrehalose synthase (maltotetraose)
   Maltotetraose → Maltosyltrehalose  (cytosol)
   Genes: AAFOLC_07935
   MetaNetX MNXR101711

81. Maltooligosyltrehalose trehalohydrolase (maltosyltrehalose)
   H2O + Maltosyltrehalose → Maltose + Trehalose  (cytosol)
   MetaNetX MNXR101706

82. 2-oxopent-4-enoate hydratase, EC 4.2.1.80
   H2O + 2-Oxopent-4-enoate → 4-Hydroxy-2-oxopentanoate  (cytosol)
   Genes: AAFOLC_18640
   Rhea 22580, 22581; MetaNetX MNXR126136

83. 4-hydroxy-2-oxopentanoate aldolase, EC 4.1.2.n4, 4.1.3.39
   4-Hydroxy-2-oxopentanoate → Acetaldehyde + Pyruvate  (cytosol)
   KEGG R00750; MetaNetX MNXR100679

84. Phosphoglycolate phosphatase, EC 3.1.3.18
   2-Phosphoglycolate + H2O → Glycolate + Phosphate  (cytosol)
   Genes: AAFOLC_07515 or AAFOLC_09800
   Rhea 14369, 14370; KEGG R01334; MetaNetX MNXR102543

85. Glycolate oxidase
   Glycolate + Ubiquinone-8 → Glyoxylate + Ubiquinol-8  (cytosol)
   Genes: AAFOLC_04110 and AAFOLC_04115 and AAFOLC_04120
   MetaNetX MNXR100339

86. Glycine transaminase, EC 2.6.1.4, 2.6.1.44
   L-Glutamate + Glyoxylate → 2-Oxoglutarate + Glycine  (cytosol)
   Genes: AAFOLC_20155
   Rhea 14089, 14090; KEGG R00372; MetaNetX MNXR100364

87. Glycolate oxidase
   Glycolate + Menaquinone 8 → Glyoxylate + Menaquinol 8  (cytosol)
   Genes: AAFOLC_04110 and AAFOLC_04115 and AAFOLC_04120
   MetaNetX MNXR100340

88. Glycolate oxidase
   2-Demethylmenaquinone 8 + Glycolate → 2-Demethylmenaquinol 8 + Glyoxylate  (cytosol)
   Genes: AAFOLC_04110 and AAFOLC_04115 and AAFOLC_04120
   MetaNetX MNXR100341

89. Phosphoglucomutase, EC 5.4.2.2, 5.4.2.5, 5.4.2.8
   D-Glucose 1-phosphate ⇌ D-Glucose 6-phosphate  (cytosol)
   Genes: AAFOLC_00030 or AAFOLC_22215
   KEGG R08639; MetaNetX MNXR102548

90. Alpha,alpha-trehalose-phosphate synthase (UDP-forming), EC 2.4.1.15
   D-Glucose 6-phosphate + UDPglucose → H+ + Alpha,alpha'-Trehalose 6-phosphate + UDP  (cytosol)
   Genes: AAFOLC_22325
   Rhea 18889, 18890; KEGG R00836, R06043; MetaNetX MNXR143415

91. Trehalose-6-phosphate hydrolase, EC 3.2.1.122, 3.2.1.93
   H2O + Alpha,alpha'-Trehalose 6-phosphate → D-Glucose 6-phosphate + D-Glucose  (cytosol)
   Genes: AAFOLC_07945
   Rhea 23008, 23009; KEGG R00837, R06113; MetaNetX MNXR104925

92. Trehalose-phosphatase, EC 3.1.3.12
   H2O + Alpha,alpha'-Trehalose 6-phosphate → Phosphate + Trehalose  (cytosol)
   Genes: AAFOLC_22330
   Rhea 23420, 23421; KEGG R02778, R06228; MetaNetX MNXR104926

93. Phosphomannomutase, EC 5.4.2.8
   D-Mannose 1-phosphate ⇌ D-Mannose 6-phosphate  (cytosol)
   Genes: AAFOLC_00030
   Rhea 11140, 11141; KEGG R01818; MetaNetX MNXR101729

94. Mannose-6-phosphate isomerase, EC 5.3.1.8
   D-Mannose 6-phosphate ⇌ D-Fructose 6-phosphate  (cytosol)
   Genes: AAFOLC_16495
   KEGG R01819; MetaNetX MNXR101382

95. Sorbitol-6-phosphate dehydrogenase, EC 1.1.1.140
   NAD+ + D-Sorbitol 6-phosphate ⇌ D-Fructose 6-phosphate + H+ + NADH  (cytosol)
   Rhea 19837, 19838; KEGG R05607; MetaNetX MNXR104285

96. Propanediol dehydratase, EC 4.2.1.28
   (S)-Propane-1,2-diol → H2O + Propanal  (cytosol)
   MetaNetX MNXR103104

97. Aldehyde dehydrogenase (propanal, NADP)
   H2O + NADP+ + Propanal → 2 H+ + NADPH + Propionate (n-C3:0)  (cytosol)
   Genes: AAFOLC_02270
   MetaNetX MNXR95754

98. Propane-1,2-diol:NADP+ 1-oxidoreductase, EC 1.1.1
   H+ + D-Lactaldehyde + NADPH → (R)-Propane-1,2-diol + NADP+  (cytosol)
   Genes: AAFOLC_06955
   MetaNetX MNXR103108

99. Phosphopentomutase, EC 5.4.2.2, 5.4.2.7
   Alpha-D-Ribose 1-phosphate ⇌ Alpha-D-Ribose 5-phosphate  (cytosol)
   Genes: AAFOLC_00030
   MetaNetX MNXR103115

100. Sucrose hydrolyzing enzyme, EC 2.4.1.10, 2.4.1.4, 2.4.1.9, 3.2.1.10, 3.2.1.20, 3.2.1.26, 3.2.1.48
   H2O + Sucrose → D-Fructose + D-Glucose  (cytosol)
   Genes: AAFOLC_07945
   KEGG R00801, R06087; MetaNetX MNXR104638

101. Hexokinase (D-fructose:ATP), EC 2.7.1.1, 2.7.1.4
   ATP + D-Fructose → ADP + D-Fructose 6-phosphate + H+  (cytosol)
   KEGG R00867; MetaNetX MNXR100614

102. Alpha,alpha-trehalase (periplasm), EC 3.2.1.28
   H2O + Trehalose → 2 D-Glucose  (periplasm)
   Rhea 20868, 20869; KEGG R00010, R06103; MetaNetX MNXR95163

103. UDPglucose 4-epimerase, EC 5.1.3.2
   UDPglucose ⇌ UDPgalactose  (cytosol)
   Genes: AAFOLC_01065
   Rhea 22168, 22169; KEGG R00291; MetaNetX MNXR143428

104. Acyl-CoA dehydrogenase (pentanoyl-CoA)
   FAD + Pentanoyl-CoA ⇌ FADH2 + Pent-2-enoyl-CoA  (cytosol)
   Genes: AAFOLC_00800 or AAFOLC_07155 or AAFOLC_07800 or AAFOLC_10525 or AAFOLC_10690 or AAFOLC_20905
   Rhea 43456, 43457; MetaNetX MNXR105196

105. Formyl-CoA Transferase, EC 2.8.3.16
   Formyl-CoA(4-) + Oxalate ⇌ Formate + Oxalyl-CoA  (cytosol)
   Genes: AAFOLC_20420
   Rhea 16545, 16546; KEGG R07290; MetaNetX MNXR99616

106. Oxalyl-CoA decarboxylase, EC 4.1.1.8
   H+ + Oxalyl-CoA → CO2 + Formyl-CoA(4-)  (cytosol)
   Genes: AAFOLC_20435
   Rhea 19333, 19334; KEGG R01908; MetaNetX MNXR102239

107. Gamma-glutamyl-gamma aminobutyric acid dehydrogenase, EC 1.2.1.-
   Gamma-glutamyl-gamma-butyraldehyde + H2O + NADP+ ⇌ Gamma-glutamyl-gamma aminobutyric acid + 2 H+ + NADPH  (cytosol)
   Genes: AAFOLC_16815
   Rhea 28410, 28411; KEGG R07418; MetaNetX MNXR100113

108. Gamma-glutamyl-gamma-aminobutyric acid hydrolase, EC 3.5.1.94
   Gamma-glutamyl-gamma aminobutyric acid + H2O → 4-Aminobutanoate + L-Glutamate  (cytosol)
   Genes: AAFOLC_10250
   Rhea 19737, 19738; KEGG R07419; MetaNetX MNXR100114

109. Gamma glutamyl putrescine synthase, EC 6.3.1.11
   ATP + L-Glutamate + Putrescine → ADP + Gamma-glutamyl-putrescine + H+ + Phosphate  (cytosol)
   Genes: AAFOLC_00445 or AAFOLC_06360
   MetaNetX MNXR100132

110. Gamma glutamyl putrescine oxidase
   Gamma-glutamyl-putrescine + H2O + O2 → Gamma-glutamyl-gamma-butyraldehyde + Hydrogen peroxide + Ammonium  (cytosol)
   Genes: AAFOLC_00440
   MetaNetX MNXR100131

Subsystem: Alternate Carbon Metabolism